Propanoate metabolism in an organism or community that the file does not name
Subsystem of SRR9220565.asm1 (Gibbons-Lab/2021_microbiome_course_data), a genome-scale metabolic model of an organism or community that the file does not name. It holds 5 reactions and 3 genes.
The model file names no subsystems; reactions are grouped by the subsystem or pathway that their identifiers have in BiGG, VMH, KEGG or MetaCyc, so a group may be only a fragment of its pathway.

- ATP + Coenzyme A + Propionate (n-C3:0) => AMP + Propanoyl-CoA + Diphosphate in the cytosol. Acetyl-CoA synthase (propionate) (EC 6.2.1.17), encoded by k141_203_63 or k141_43_99.
- Coenzyme A + Propionyladenylate <=> AMP + Propanoyl-CoA in the cytosol. PACPT_1, encoded by k141_203_63.
- ATP + Bicarbonate + Propanoyl-CoA => ADP + H+ + (S)-Methylmalonyl-CoA + Phosphate in the cytosol. Propionyl-CoA carboxylase (EC 6.4.1.3), encoded by k141_46_47.
- ATP + Propionate (n-C3:0) <=> Propionyladenylate + Diphosphate in the cytosol. APAT_1, encoded by k141_203_63.
- Coenzyme A + (S)-Methylmalonate semialdehyde + Nicotinamide adenine dinucleotide => CO2 + Nicotinamide adenine dinucleotide - reduced + Propanoyl-CoA in the cytosol. (S)-Methylmalonate semialdehyde:NAD+ oxidoreductase (CoA-propanoylating) (EC 1.2.1.27), no gene assigned.

Genes: k141_203_63, k141_43_99, k141_46_47